A KEGG organism pathway
Organism: Klebsiella sp. M5al (Prokaryotes > Bacteria > Enterobacteria > Klebsiella)
Genes are placed on KEGG's reference pathway by orthology. The organism may not use every step.
Only part of this genome's gene assignments is listed here.

Reactions
D-Fructose 6-phosphate <=> D-Mannose 6-phosphate. D-Mannose 6-phosphate <=> D-Fructose 6-phosphate (R00772, EC 5.3.1.8). Catalysed by mannose-6-phosphate isomerase: BWI76_16280.
D-Fructose => D-Fructose 6-phosphate. ATP + D-Fructose <=> ADP + D-Fructose 6-phosphate (R00760, EC 2.7.1.4). Catalysed by fructokinase: BWI76_03230, BWI76_07325, BWI76_14875, BWI76_22415, BWI76_27555.
D-Fructose 6-phosphate => D-Fructose 1,6-bisphosphate. ATP + D-Fructose 6-phosphate <=> ADP + D-Fructose 1,6-bisphosphate (R00756, EC 2.7.1.11). Catalysed by 6-phosphofructokinase 1: BWI76_00530, BWI76_00735; 6-phosphofructokinase 2: BWI76_17175.
D-Fructose 1,6-bisphosphate => D-Fructose 6-phosphate. D-Fructose 1,6-bisphosphate + H2O <=> D-Fructose 6-phosphate + Orthophosphate (R00762, EC 3.1.3.11). Catalysed by fructose-1,6-bisphosphatase II: BWI76_27445; fructose-1,6-bisphosphatase I: BWI76_02815.
D-Fructose 1,6-bisphosphate <=> D-Glyceraldehyde 3-phosphate. D-Fructose 1,6-bisphosphate <=> Glycerone phosphate + D-Glyceraldehyde 3-phosphate (R01068, EC 4.1.2.13). Catalysed by fructose-bisphosphate aldolase, class II: BWI76_00545, BWI76_23975, BWI76_27560, BWI76_27565; fructose-bisphosphate aldolase, class I: BWI76_19370.
D-Glyceraldehyde 3-phosphate <=> Glycerone phosphate (R01015, EC 5.3.1.1). Catalysed by triosephosphate isomerase (TIM): BWI76_27465.
D-Fructose 1-phosphate <=> Glycerone phosphate + D-Glyceraldehyde (R02568, EC 4.1.2.13). Catalysed by fructose-bisphosphate aldolase, class II: BWI76_00545, BWI76_23975, BWI76_27560, BWI76_27565; fructose-bisphosphate aldolase, class I: BWI76_19370.
D-Fructose 1-phosphate => D-Fructose 1,6-bisphosphate. ATP + D-Fructose 1-phosphate <=> ADP + D-Fructose 1,6-bisphosphate (R13203, EC 2.7.1.56). Catalysed by 1-phosphofructokinase: BWI76_19730.
D-Fructose => D-Fructose 1-phosphate. Protein N(pi)-phospho-L-histidine + D-Fructose <=> Protein histidine + D-Fructose 1-phosphate (R03232, EC 2.7.1.202). Catalysed by fructose PTS system EIIA component: BWI76_27580; fructose PTS system EIIB component: BWI76_27575; fructose PTS system EIIBC or EIIC component: BWI76_19725, BWI76_24865, BWI76_27570.
D-Mannose => D-Mannose 6-phosphate. Protein N(pi)-phospho-L-histidine + D-Mannose <=> Protein histidine + D-Mannose 6-phosphate (R02630, EC 2.7.1.191). Catalysed by mannose PTS system EIIA component: BWI76_00515; mannose PTS system EIIAB component: BWI76_17890; mannose PTS system EIIC component: BWI76_17895; mannose PTS system EIID component: BWI76_17900.
L-Rhamnose <=> L-Rhamnulose (R02437, EC 5.3.1.14). Catalysed by L-rhamnose isomerase: BWI76_00675.
L-Rhamnulose => L-Rhamnulose 1-phosphate. ATP + L-Rhamnulose <=> ADP + L-Rhamnulose 1-phosphate (R03014, EC 2.7.1.5). Catalysed by rhamnulokinase: BWI76_00680.
L-Rhamnulose 1-phosphate => (S)-Lactaldehyde + Glycerone phosphate. L-Rhamnulose 1-phosphate <=> Glycerone phosphate + (S)-Lactaldehyde (R02263, EC 4.1.2.19). Catalysed by rhamnulose-1-phosphate aldolase: BWI76_00670.
L-Rhamnonate => 2-Dehydro-3-deoxy-L-rhamnonate. L-Rhamnonate <=> 2-Dehydro-3-deoxy-L-rhamnonate + H2O (R03774, EC 4.2.1.90). Catalysed by L-rhamnonate dehydratase: BWI76_19990.
2-Dehydro-3-deoxy-L-rhamnonate => (S)-Lactaldehyde. 2-Dehydro-3-deoxy-L-rhamnonate <=> (S)-Lactaldehyde + Pyruvate (R02261, EC 4.1.2.53). Catalysed by 2-dehydro-3-deoxy-L-rhamnonate aldolase: BWI76_19980.
D-Sorbitol <=> D-Fructose. D-Sorbitol + NAD+ <=> D-Fructose + NADH + H+ (R00875, EC 1.1.1.14). Catalysed by L-iditol 2-dehydrogenase: BWI76_11545.
alpha-D-Glucose <=> D-Fructose (R00878, EC 5.3.1.5). Catalysed by xylose isomerase: BWI76_27025.
D-Sorbitol => Sorbitol 6-phosphate. Protein N(pi)-phospho-L-histidine + D-Sorbitol <=> Protein histidine + Sorbitol 6-phosphate (R05820, EC 2.7.1.198). Catalysed by glucitol/sorbitol PTS system EIIA component: BWI76_22225; glucitol/sorbitol PTS system EIIB component: srlE (BWI76_22220); glucitol/sorbitol PTS system EIIC component: srlA (BWI76_22215).
Sorbitol 6-phosphate <=> D-Fructose 6-phosphate. Sorbitol 6-phosphate + NAD+ <=> D-Fructose 6-phosphate + NADH + H+ (R07133, EC 1.1.1.140). Catalysed by sorbitol-6-phosphate 2-dehydrogenase: BWI76_01745, BWI76_22230.
L-Fucose <=> L-Fuculose (R03163, EC 5.3.1.25, 5.3.1.3). Catalysed by L-fucose/D-arabinose isomerase: BWI76_22925.
L-Fuculose => L-Fuculose 1-phosphate. ATP + L-Fuculose <=> ADP + L-Fuculose 1-phosphate (R03241, EC 2.7.1.51). Catalysed by L-fuculokinase: BWI76_22930.
L-Fuculose 1-phosphate => (S)-Lactaldehyde + Glycerone phosphate. L-Fuculose 1-phosphate <=> Glycerone phosphate + (S)-Lactaldehyde (R02262, EC 4.1.2.17). Catalysed by L-fuculose-phosphate aldolase: BWI76_22915.
D-Allose => D-Allose 6-phosphate. ATP + D-Allose <=> ADP + D-Allose 6-phosphate (R03576, EC 2.7.1.55). Catalysed by allose kinase: BWI76_02145.
D-Allose 6-phosphate <=> D-Allulose 6-phosphate (R09030, EC 5.3.1.6). Catalysed by ribose 5-phosphate isomerase B: BWI76_02175.
L-Sorbose => Sorbose 1-phosphate. Protein N(pi)-phospho-L-histidine + L-Sorbose <=> Protein histidine + Sorbose 1-phosphate (R04076, EC 2.7.1.206). Catalysed by sorbose PTS system EIIA component: BWI76_01740; sorbose PTS system EIIB component: BWI76_01735; sorbose PTS system EIIC component: BWI76_01730; sorbose PTS system EIID component: BWI76_01725.
alpha-L-Fucopyranose <=> beta-L-Fucopyranose (R10764, EC 5.1.3.29). Catalysed by L-fucose mutarotase: fucU (BWI76_22935).
D-Mannitol 1-phosphate <=> D-Fructose 6-phosphate. D-Mannitol 1-phosphate + NAD+ <=> D-Fructose 6-phosphate + NADH + H+ (R00758, EC 1.1.1.17). Catalysed by mannitol-1-phosphate 5-dehydrogenase: BWI76_27165.
Mannitol <=> D-Fructose. Mannitol + NAD+ <=> D-Fructose + NADH + H+ (R00868, EC 1.1.1.11). Catalysed by D-arabinitol 4-dehydrogenase: BWI76_19345.
D-Mannitol 1-phosphate <=> Mannitol. D-Mannitol 1-phosphate + H2O <=> Mannitol + Orthophosphate (R02167, EC 3.1.3.22). Catalysed by mannitol-1-/sugar-/sorbitol-6-phosphatase: BWI76_20220; mannitol-1-/sugar-/sorbitol-6-/2-deoxyglucose-6-phosphatase: BWI76_11780, BWI76_19330.
Mannitol => D-Mannitol 1-phosphate. Protein N(pi)-phospho-L-histidine + Mannitol <=> Protein histidine + D-Mannitol 1-phosphate (R02704, EC 2.7.1.197). Catalysed by mannitol PTS system EIIA component: BWI76_17585; mannitol PTS system EIICBA or EIICB component: BWI76_27160.

Name of this pathway: Fructose and mannose metabolism - Klebsiella sp. M5al
KEGG pathway klm00051
Class: Metabolism > Carbohydrate metabolism
